Pathway: Biosynthesis of cofactors - Betaproteobacteria bacterium GR16-43 (part 1 of 2)
KEGG pathway beba01240
Organism: Betaproteobacteria bacterium GR16-43 (Prokaryotes > Bacteria > Betaproteobacteria > unclassified Betaproteobacteria)
Derived from the reference map by orthology, which does not show that the pathway is active here.
Class: Pathway map

Heme biosynthesis, plants and bacteria, glutamate => heme (module M00121, complete in this genome):
1) L-Glutamate => L-Glutamyl-tRNA(Glu). tRNA(Glu) + L-Glutamate + ATP <=> L-Glutamyl-tRNA(Glu) + Diphosphate + AMP (R05578, EC 6.1.1.17). Catalysed by glutamyl-tRNA synthetase: BWI17_18480.
2) L-Glutamyl-tRNA(Glu) => (S)-4-Amino-5-oxopentanoate. L-Glutamyl-tRNA(Glu) + NADPH + H+ <=> (S)-4-Amino-5-oxopentanoate + tRNA(Glu) + NADP+ (R04109, EC 1.2.1.70). Catalysed by glutamyl-tRNA reductase: BWI17_03440.
3) (S)-4-Amino-5-oxopentanoate => 5-Aminolevulinate. 5-Aminolevulinate <=> (S)-4-Amino-5-oxopentanoate (R02272, EC 5.4.3.8). Catalysed by glutamate-1-semialdehyde 2,1-aminomutase: BWI17_05115.
4) 5-Aminolevulinate => Porphobilinogen. 2 5-Aminolevulinate <=> Porphobilinogen + 2 H2O (R00036, EC 4.2.1.24). Catalysed by porphobilinogen synthase: BWI17_05145.
5) Porphobilinogen => Hydroxymethylbilane. 4 Porphobilinogen + H2O <=> Hydroxymethylbilane + 4 Ammonia (R00084, EC 2.5.1.61). Catalysed by hydroxymethylbilane synthase: BWI17_05835.
6) Hydroxymethylbilane => Uroporphyrinogen III. Hydroxymethylbilane <=> Uroporphyrinogen III + H2O (R03165, EC 4.2.1.75). Catalysed by uroporphyrinogen-III synthase: BWI17_05830.
7) Uroporphyrinogen III => Coproporphyrinogen III. Uroporphyrinogen III <=> Coproporphyrinogen III + 4 CO2 (R03197, EC 4.1.1.37). Catalysed by uroporphyrinogen decarboxylase: BWI17_05680.
8) Coproporphyrinogen III => Protoporphyrinogen IX. Coproporphyrinogen III + Oxygen <=> Protoporphyrinogen IX + 2 CO2 + 2 H2O (R03220, EC 1.3.3.3). Catalysed by coproporphyrinogen III oxidase: BWI17_04280. Alternatively: Coproporphyrinogen III + 2 S-Adenosyl-L-methionine <=> Protoporphyrinogen IX + 2 CO2 + 2 L-Methionine + 2 5'-Deoxyadenosine (R06895, EC 1.3.98.3). Catalysed by oxygen-independent coproporphyrinogen III oxidase: BWI17_21745.
9) Protoporphyrinogen IX => Protoporphyrin. Protoporphyrinogen IX + 3 Acceptor <=> Protoporphyrin + 3 Reduced acceptor (R12605, EC 1.3.99.-). Catalysed by protoporphyrinogen IX oxidase: BWI17_06675.
10) Protoporphyrin => Heme. Protoporphyrin + Fe2+ <=> Heme + 2 H+ (R00310, EC 4.98.1.1). Catalysed by protoporphyrin/coproporphyrin ferrochelatase: BWI17_18990.

Pimeloyl-ACP biosynthesis, BioC-BioH pathway, malonyl-ACP => pimeloyl-ACP (module M00572, complete in this genome):
1) Malonyl-[acyl-carrier protein] => Malonyl-[acp] methyl ester. S-Adenosyl-L-methionine + Malonyl-[acyl-carrier protein] <=> S-Adenosyl-L-homocysteine + Malonyl-[acp] methyl ester (R09543, EC 2.1.1.197). Catalysed by malonyl-CoA O-methyltransferase: BWI17_01280.
2) Malonyl-[acp] methyl ester => 3-Ketoglutaryl-[acp] methyl ester. Malonyl-[acp] methyl ester + Malonyl-[acyl-carrier protein] <=> 3-Ketoglutaryl-[acp] methyl ester + CO2 + Acyl-carrier protein (R10115, EC 2.3.1.179, 2.3.1.41). Catalysed by 3-oxoacyl-[acyl-carrier-protein] synthase I: BWI17_12610; 3-oxoacyl-[acyl-carrier-protein] synthase II: BWI17_14050, BWI17_15895.
3) 3-Ketoglutaryl-[acp] methyl ester => 3-Hydroxyglutaryl-[acp] methyl ester. 3-Ketoglutaryl-[acp] methyl ester + NADPH + H+ <=> 3-Hydroxyglutaryl-[acp] methyl ester + NADP+ (R10116, EC 1.1.1.100). Catalysed by 3-oxoacyl-[acyl-carrier protein] reductase: BWI17_14015, BWI17_14025, BWI17_14055, fabG (BWI17_15885), BWI17_20930.
4) 3-Hydroxyglutaryl-[acp] methyl ester => Enoylglutaryl-[acp] methyl ester. 3-Hydroxyglutaryl-[acp] methyl ester <=> Enoylglutaryl-[acp] methyl ester + H2O (R10117, EC 4.2.1.59). Catalysed by 3-hydroxyacyl-[acyl-carrier-protein] dehydratase: BWI17_14040, BWI17_22040.
5) Enoylglutaryl-[acp] methyl ester => Glutaryl-[acp] methyl ester. Enoylglutaryl-[acp] methyl ester + NADPH + H+ <=> Glutaryl-[acp] methyl ester + NADP+ (R10118, EC 1.3.1.10). Catalysed by enoyl-[acyl-carrier protein] reductase I: BWI17_12925.
6) Glutaryl-[acp] methyl ester => 3-Ketopimeloyl-[acp] methyl ester. Glutaryl-[acp] methyl ester + Malonyl-[acyl-carrier protein] <=> 3-Ketopimeloyl-[acp] methyl ester + CO2 + Acyl-carrier protein (R10119, EC 2.3.1.179, 2.3.1.41). Catalysed by 3-oxoacyl-[acyl-carrier-protein] synthase I: BWI17_12610; 3-oxoacyl-[acyl-carrier-protein] synthase II: BWI17_14050, BWI17_15895.
7) 3-Ketopimeloyl-[acp] methyl ester => 3-Hydroxypimeloyl-[acp] methyl ester. 3-Ketopimeloyl-[acp] methyl ester + NADPH + H+ <=> 3-Hydroxypimeloyl-[acp] methyl ester + NADP+ (R10120, EC 1.1.1.100). Catalysed by 3-oxoacyl-[acyl-carrier protein] reductase: BWI17_14015, BWI17_14025, BWI17_14055, fabG, BWI17_20930.
8) 3-Hydroxypimeloyl-[acp] methyl ester => Enoylpimeloyl-[acp] methyl ester. 3-Hydroxypimeloyl-[acp] methyl ester <=> Enoylpimeloyl-[acp] methyl ester + H2O (R10121, EC 4.2.1.59). Catalysed by 3-hydroxyacyl-[acyl-carrier-protein] dehydratase: BWI17_14040, BWI17_22040.
9) Enoylpimeloyl-[acp] methyl ester => Pimeloyl-[acyl-carrier protein] methyl ester. Enoylpimeloyl-[acp] methyl ester + NADPH + H+ <=> Pimeloyl-[acyl-carrier protein] methyl ester + NADP+ (R10122, EC 1.3.1.10). Catalysed by enoyl-[acyl-carrier protein] reductase I: BWI17_12925.
10) Pimeloyl-[acyl-carrier protein] methyl ester => Pimeloyl-[acyl-carrier protein]. Pimeloyl-[acyl-carrier protein] methyl ester + H2O <=> Pimeloyl-[acyl-carrier protein] + Methanol (R09725, EC 3.1.1.85). Catalysed by pimeloyl-[acyl-carrier protein] methyl ester esterase: BWI17_01275.

Tetrahydrofolate biosynthesis, GTP => THF (module M00126, complete in this genome):
1) GTP => Formamidopyrimidine nucleoside triphosphate. GTP + H2O <=> Formamidopyrimidine nucleoside triphosphate (R00428, EC 3.5.4.16). Catalysed by GTP cyclohydrolase IA: BWI17_15770; GTP cyclohydrolase IB: BWI17_08510.
2) Formamidopyrimidine nucleoside triphosphate => 2,5-Diaminopyrimidine nucleoside triphosphate. Formamidopyrimidine nucleoside triphosphate + H2O <=> 2,5-Diaminopyrimidine nucleoside triphosphate + Formate (R05046, EC 3.5.4.16). Catalysed by GTP cyclohydrolase IA: BWI17_15770; GTP cyclohydrolase IB: BWI17_08510.
3) 2,5-Diaminopyrimidine nucleoside triphosphate <=> 2,5-Diamino-6-(5'-triphosphoryl-3',4'-trihydroxy-2'-oxopentyl)-amino-4-oxopyrimidine (R05048, EC 3.5.4.16). Catalysed by GTP cyclohydrolase IA: BWI17_15770; GTP cyclohydrolase IB: BWI17_08510.
4) 2,5-Diamino-6-(5'-triphosphoryl-3',4'-trihydroxy-2'-oxopentyl)-amino-4-oxopyrimidine => 7,8-Dihydroneopterin 3'-triphosphate. 7,8-Dihydroneopterin 3'-triphosphate + H2O <=> 2,5-Diamino-6-(5'-triphosphoryl-3',4'-trihydroxy-2'-oxopentyl)-amino-4-oxopyrimidine (R04639, EC 3.5.4.16). Catalysed by GTP cyclohydrolase IA: BWI17_15770; GTP cyclohydrolase IB: BWI17_08510.
5) 7,8-Dihydroneopterin 3'-triphosphate => Dihydroneopterin phosphate. 7,8-Dihydroneopterin 3'-triphosphate + H2O <=> Dihydroneopterin phosphate + Diphosphate (R04638, EC 3.6.1.67). Catalysed by dihydroneopterin triphosphate diphosphatase: BWI17_09020.
6) Dihydroneopterin phosphate => 7,8-Dihydroneopterin. Reaction R04621. No gene is listed for this step.
* Alternative to steps 5-6: 7,8-Dihydroneopterin 3'-triphosphate => 7,8-Dihydroneopterin. 7,8-Dihydroneopterin 3'-triphosphate + 3 H2O <=> 7,8-Dihydroneopterin + 3 Orthophosphate (R04620, EC 3.1.3.1). Catalysed by alkaline phosphatase: BWI17_07165; alkaline phosphatase D: BWI17_07155, BWI17_11990, BWI17_15555.
7) 7,8-Dihydroneopterin => 6-(Hydroxymethyl)-7,8-dihydropterin. 7,8-Dihydroneopterin <=> Glycolaldehyde + 6-(Hydroxymethyl)-7,8-dihydropterin (R03504, EC 4.1.2.25). Catalysed by 7,8-dihydroneopterin aldolase/epimerase/oxygenase: BWI17_07635.
8) 6-(Hydroxymethyl)-7,8-dihydropterin => 6-Hydroxymethyl-7,8-dihydropterin diphosphate. ATP + 6-(Hydroxymethyl)-7,8-dihydropterin <=> AMP + 6-Hydroxymethyl-7,8-dihydropterin diphosphate (R03503, EC 2.7.6.3). Catalysed by 2-amino-4-hydroxy-6-hydroxymethyldihydropteridine diphosphokinase: BWI17_00290.
9) From the product of step 7: 6-(Hydroxymethyl)-7,8-dihydropterin => Dihydropteroate. 6-(Hydroxymethyl)-7,8-dihydropterin + 4-Aminobenzoate <=> Dihydropteroate + H2O (R03066, EC 2.5.1.15). Catalysed by dihydropteroate synthase: BWI17_09935.
10) From the product of step 8: 6-Hydroxymethyl-7,8-dihydropterin diphosphate => Dihydropteroate. 6-Hydroxymethyl-7,8-dihydropterin diphosphate + 4-Aminobenzoate <=> Diphosphate + Dihydropteroate (R03067, EC 2.5.1.15). Catalysed by dihydropteroate synthase: BWI17_09935.
11) Dihydropteroate => Dihydrofolate. ATP + Dihydropteroate + L-Glutamate <=> ADP + Orthophosphate + Dihydrofolate (R02237, EC 6.3.2.12, 6.3.2.17). Catalysed by dihydrofolate synthase / folylpolyglutamate synthase: BWI17_19080.
12) Dihydrofolate <=> Tetrahydrofolate. Tetrahydrofolate + NAD+ <=> Dihydrofolate + NADH + H+ (R00936, EC 1.5.1.3). Catalysed by dihydrofolate reductase: BWI17_20170. Alternatively: Tetrahydrofolate + NADP+ <=> Dihydrofolate + NADPH + H+ (R00939, EC 1.5.1.3). Catalysed by dihydrofolate reductase: BWI17_20170.

Pyrimidine ribonucleotide biosynthesis, UMP => UDP/UTP,CDP/CTP (module M00052, complete in this genome):
1) UMP <=> UDP. ATP + UMP <=> ADP + UDP (R00158, EC 2.7.4.22). Catalysed by uridylate kinase: BWI17_22085.
2) UDP <=> UTP. ATP + UDP <=> ADP + UTP (R00156, EC 2.7.4.6). Catalysed by nucleoside-diphosphate kinase: BWI17_12695.
3) UTP => CTP. ATP + UTP + Ammonia <=> ADP + Orthophosphate + CTP (R00571, EC 6.3.4.2). Catalysed by CTP synthase: pyrG (BWI17_10250). Alternatively: ATP + UTP + L-Glutamine + H2O <=> ADP + Orthophosphate + CTP + L-Glutamate (R00573, EC 6.3.4.2). Catalysed by CTP synthase: pyrG.
4) CTP <=> CDP. ATP + CDP <=> ADP + CTP (R00570, EC 2.7.4.6). Catalysed by nucleoside-diphosphate kinase: BWI17_12695.

Coenzyme A biosynthesis, pantothenate => CoA (module M00120, complete in this genome):
1) Pantothenate => D-4'-Phosphopantothenate. ATP + Pantothenate <=> ADP + D-4'-Phosphopantothenate (R03018, EC 2.7.1.33). Catalysed by type III pantothenate kinase: BWI17_01700.
2) D-4'-Phosphopantothenate => (R)-4'-Phosphopantothenoyl-L-cysteine. CTP + D-4'-Phosphopantothenate + L-Cysteine <=> CMP + Diphosphate + (R)-4'-Phosphopantothenoyl-L-cysteine (R04231, EC 6.3.2.5). Catalysed by phosphopantothenoylcysteine decarboxylase / phosphopantothenate---cysteine ligase: BWI17_00400.
3) (R)-4'-Phosphopantothenoyl-L-cysteine => Pantetheine 4'-phosphate. (R)-4'-Phosphopantothenoyl-L-cysteine <=> Pantetheine 4'-phosphate + CO2 (R03269, EC 4.1.1.36). Catalysed by phosphopantothenoylcysteine decarboxylase / phosphopantothenate---cysteine ligase: BWI17_00400.
4) Pantetheine 4'-phosphate => Dephospho-CoA. ATP + Pantetheine 4'-phosphate <=> Diphosphate + Dephospho-CoA (R03035, EC 2.7.7.3). Catalysed by pantetheine-phosphate adenylyltransferase: BWI17_03320.
5) Dephospho-CoA => CoA. ATP + Dephospho-CoA <=> ADP + CoA (R00130, EC 2.7.1.24). Catalysed by dephospho-CoA kinase: BWI17_03415.

Biotin biosynthesis, pimeloyl-ACP/CoA => biotin (module M00123, complete in this genome):
1) Pimeloyl-[acyl-carrier protein] => 8-Amino-7-oxononanoate. Pimeloyl-[acyl-carrier protein] + L-Alanine <=> 8-Amino-7-oxononanoate + Acyl-carrier protein + CO2 (R10124, EC 2.3.1.47). Catalysed by 8-amino-7-oxononanoate synthase: BWI17_01270.
2) New starting compound: Pimeloyl-CoA => 8-Amino-7-oxononanoate. Pimeloyl-CoA + L-Alanine <=> 8-Amino-7-oxononanoate + CoA + CO2 (R03210, EC 2.3.1.47). Catalysed by 8-amino-7-oxononanoate synthase: BWI17_01270.
3) 8-Amino-7-oxononanoate => 7,8-Diaminononanoate. S-Adenosyl-L-methionine + 8-Amino-7-oxononanoate <=> S-Adenosyl-4-methylthio-2-oxobutanoate + 7,8-Diaminononanoate (R03231, EC 2.6.1.62). Catalysed by adenosylmethionine---8-amino-7-oxononanoate aminotransferase: BWI17_06720.
4) 7,8-Diaminononanoate => Dethiobiotin. ATP + 7,8-Diaminononanoate + CO2 <=> ADP + Orthophosphate + Dethiobiotin (R03182, EC 6.3.3.3). Catalysed by dethiobiotin synthetase: BWI17_01285.
5) Dethiobiotin => Biotin. Dethiobiotin + Sulfur donor + 2 S-Adenosyl-L-methionine + 2 e- + 2 H+ <=> Biotin + 2 L-Methionine + 2 5'-Deoxyadenosine (R01078, EC 2.8.1.6). Catalysed by biotin synthase: BWI17_01265.

Molybdenum cofactor biosynthesis, GTP => molybdenum cofactor (module M00880, complete in this genome):
1) GTP => (8S)-3',8-Cyclo-7,8-dihydroguanosine 5'-triphosphate. GTP + S-Adenosyl-L-methionine + Reduced acceptor <=> (8S)-3',8-Cyclo-7,8-dihydroguanosine 5'-triphosphate + 5'-Deoxyadenosine + L-Methionine + Acceptor (R09394, EC 4.1.99.22). Catalysed by GTP 3',8-cyclase: BWI17_13400.
2) (8S)-3',8-Cyclo-7,8-dihydroguanosine 5'-triphosphate => Precursor Z. (8S)-3',8-Cyclo-7,8-dihydroguanosine 5'-triphosphate + H2O <=> Precursor Z + Diphosphate (R11372, EC 4.6.1.17). Catalysed by cyclic pyranopterin monophosphate synthase: BWI17_19695.
3) Precursor Z => Molybdopterin. Precursor Z + 2 Thiocarboxy-[sulfur-carrier protein] <=> Molybdopterin + 2 Sulfur-carrier protein (R09395, EC 2.8.1.12). Catalysed by molybdopterin synthase catalytic subunit: BWI17_16420.
4) Molybdopterin => Adenylated molybdopterin. ATP + Molybdopterin <=> Diphosphate + Adenylated molybdopterin (R09726, EC 2.7.7.75). Catalysed by molybdopterin adenylyltransferase: BWI17_18955.
5) Adenylated molybdopterin => Molybdoenzyme molybdenum cofactor. Adenylated molybdopterin + Molybdate <=> Molybdoenzyme molybdenum cofactor + AMP + H2O (R09735, EC 2.10.1.1). Catalysed by molybdopterin molybdotransferase: BWI17_13380.

Adenine ribonucleotide biosynthesis, IMP => ADP,ATP (module M00049, complete in this genome):
1) IMP => N6-(1,2-Dicarboxyethyl)-AMP. GTP + IMP + L-Aspartate <=> GDP + Orthophosphate + N6-(1,2-Dicarboxyethyl)-AMP (R01135, EC 6.3.4.4). Catalysed by adenylosuccinate synthase: BWI17_12770.
2) N6-(1,2-Dicarboxyethyl)-AMP => AMP. N6-(1,2-Dicarboxyethyl)-AMP <=> Fumarate + AMP (R01083, EC 4.3.2.2). Catalysed by adenylosuccinate lyase: BWI17_20325.
3) AMP => ADP. ATP + AMP <=> 2 ADP (R00127, EC 2.7.4.3). Catalysed by adenylate kinase: BWI17_10710.
4) ADP => ATP. ATP + NDP <=> ADP + Nucleoside triphosphate (R00331, EC 2.7.4.6). Catalysed by nucleoside-diphosphate kinase: BWI17_12695.

C1-unit interconversion, prokaryotes (module M00140, complete in this genome):
1) Tetrahydrofolate => 5,10-Methylenetetrahydrofolate. 5,10-Methylenetetrahydrofolate + Glycine + H2O <=> Tetrahydrofolate + L-Serine (R00945, EC 2.1.2.1). Catalysed by glycine hydroxymethyltransferase: glyA (BWI17_13845), glyA (BWI17_18905).
2) 5,10-Methylenetetrahydrofolate <=> 5,10-Methenyltetrahydrofolate. 5,10-Methylenetetrahydrofolate + NADP+ <=> 5,10-Methenyltetrahydrofolate + NADPH (R01220, EC 1.5.1.5). Catalysed by methylenetetrahydrofolate dehydrogenase (NADP+) / methenyltetrahydrofolate cyclohydrolase: BWI17_17460.
3) 5,10-Methenyltetrahydrofolate <=> 10-Formyltetrahydrofolate. 5,10-Methenyltetrahydrofolate + H2O <=> 10-Formyltetrahydrofolate + H+ (R01655, EC 3.5.4.9). Catalysed by methylenetetrahydrofolate dehydrogenase (NADP+) / methenyltetrahydrofolate cyclohydrolase: BWI17_17460.
4) 10-Formyltetrahydrofolate => Tetrahydrofolate. Tetrahydrofolate + Formate + ATP <=> ADP + Orthophosphate + 10-Formyltetrahydrofolate (R00943, EC 6.3.4.3). Catalysed by formate--tetrahydrofolate ligase: BWI17_00830.

Lipoic acid biosynthesis, plants and bacteria, octanoyl-ACP => dihydrolipoyl-E2/H (module M00881, complete in this genome):
1) Octanoyl-[acp] => [Lipoyl-carrier protein E2]-N6-octanoyl-L-lysine. Octanoyl-[acp] + Lipoyl-carrier protein E2 <=> [Lipoyl-carrier protein E2]-N6-octanoyl-L-lysine + Acyl-carrier protein (R12427, EC 2.3.1.181). Catalysed by lipoyl(octanoyl) transferase: BWI17_06105.
2) [Lipoyl-carrier protein E2]-N6-octanoyl-L-lysine => Enzyme N6-(dihydrolipoyl)lysine. [Lipoyl-carrier protein E2]-N6-octanoyl-L-lysine + [Fe-S] cluster scaffold protein carrying a [4Fe-4S]2+ cluster + 2 S-Adenosyl-L-methionine + 2 Reduced [2Fe-2S] ferredoxin + 8 H+ <=> Enzyme N6-(dihydrolipoyl)lysine + [Fe-S] cluster scaffold protein + 2 Hydrogen sulfide + 4 Fe2+ + 2 L-Methionine + 2 5'-Deoxyadenosine + 2 Oxidized [2Fe-2S] ferredoxin (R12423, EC 2.8.1.8). Catalysed by lipoyl synthase: BWI17_06100.
3) From the substrate of step 1: Octanoyl-[acp] => [Glycine cleavage system H]-N6-octanoyl-L-lysine. Octanoyl-[acp] + Glycine cleavage system H <=> [Glycine cleavage system H]-N6-octanoyl-L-lysine + Acyl-carrier protein (R12428, EC 2.3.1.181). Catalysed by lipoyl(octanoyl) transferase: BWI17_06105.
4) [Glycine cleavage system H]-N6-octanoyl-L-lysine => Dihydrolipoylprotein. [Glycine cleavage system H]-N6-octanoyl-L-lysine + [Fe-S] cluster scaffold protein carrying a [4Fe-4S]2+ cluster + 2 S-Adenosyl-L-methionine + 2 Reduced [2Fe-2S] ferredoxin + 8 H+ <=> Dihydrolipoylprotein + [Fe-S] cluster scaffold protein + 2 Hydrogen sulfide + 4 Fe2+ + 2 L-Methionine + 2 5'-Deoxyadenosine + 2 Oxidized [2Fe-2S] ferredoxin (R12424, EC 2.8.1.8). Catalysed by lipoyl synthase: BWI17_06100.

Glutathione biosynthesis, glutamate => glutathione (module M00118, complete in this genome):
1) L-Glutamate => gamma-L-Glutamyl-L-cysteine. ATP + L-Glutamate + L-Cysteine <=> ADP + Orthophosphate + gamma-L-Glutamyl-L-cysteine (R00894, EC 6.3.2.2). Catalysed by glutamate---cysteine ligase: BWI17_05870.
2) gamma-L-Glutamyl-L-cysteine => Glutathione. ATP + gamma-L-Glutamyl-L-cysteine + Glycine <=> ADP + Orthophosphate + Glutathione (R00497, EC 6.3.2.3). Catalysed by glutathione synthase: BWI17_05865.

Riboflavin biosynthesis, plants and bacteria, GTP => riboflavin/FMN/FAD (module M00125, partly present):
1) GTP => 2,5-Diamino-6-(5-phospho-D-ribosylamino)pyrimidin-4(3H)-one. GTP + 4 H2O <=> Formate + 2,5-Diamino-6-(5-phospho-D-ribosylamino)pyrimidin-4(3H)-one + 2 Orthophosphate (R00425, EC 3.5.4.25). Catalysed by 3,4-dihydroxy 2-butanone 4-phosphate synthase / GTP cyclohydrolase II: BWI17_18880.
2) 2,5-Diamino-6-(5-phospho-D-ribosylamino)pyrimidin-4(3H)-one => 5-Amino-6-(5'-phosphoribosylamino)uracil. 2,5-Diamino-6-(5-phospho-D-ribosylamino)pyrimidin-4(3H)-one + H2O <=> 5-Amino-6-(5'-phosphoribosylamino)uracil + Ammonia (R03459, EC 3.5.4.26). Catalysed by diaminohydroxyphosphoribosylaminopyrimidine deaminase / 5-amino-6-(5-phosphoribosylamino)uracil reductase: BWI17_18895.
3) 5-Amino-6-(5'-phosphoribosylamino)uracil => 5-Amino-6-(5'-phospho-D-ribitylamino)uracil. 5-Amino-6-(5'-phospho-D-ribitylamino)uracil + NADP+ <=> 5-Amino-6-(5'-phosphoribosylamino)uracil + NADPH + H+ (R03458, EC 1.1.1.193). Catalysed by diaminohydroxyphosphoribosylaminopyrimidine deaminase / 5-amino-6-(5-phosphoribosylamino)uracil reductase: BWI17_18895.
4) 5-Amino-6-(5'-phospho-D-ribitylamino)uracil => 5-Amino-6-(1-D-ribitylamino)uracil. Reaction R07280. No gene is listed for this step.
5) New starting compound: D-Ribulose 5-phosphate => L-3,4-Dihydroxybutan-2-one 4-phosphate. D-Ribulose 5-phosphate <=> L-3,4-Dihydroxybutan-2-one 4-phosphate + Formate (R07281, EC 4.1.99.12). Catalysed by 3,4-dihydroxy 2-butanone 4-phosphate synthase / GTP cyclohydrolase II: BWI17_18880.
6) 5-Amino-6-(1-D-ribitylamino)uracil + L-3,4-Dihydroxybutan-2-one 4-phosphate => 6,7-Dimethyl-8-(D-ribityl)lumazine. 5-Amino-6-(1-D-ribitylamino)uracil + L-3,4-Dihydroxybutan-2-one 4-phosphate <=> 6,7-Dimethyl-8-(D-ribityl)lumazine + 2 H2O + Orthophosphate (R04457, EC 2.5.1.78). Catalysed by 6,7-dimethyl-8-ribityllumazine synthase: BWI17_18875.
7) 6,7-Dimethyl-8-(D-ribityl)lumazine => Riboflavin. 2 6,7-Dimethyl-8-(D-ribityl)lumazine <=> Riboflavin + 5-Amino-6-(1-D-ribitylamino)uracil (R00066, EC 2.5.1.9). Catalysed by riboflavin synthase: BWI17_18890.
8) Riboflavin => FMN. ATP + Riboflavin <=> ADP + FMN (R00549, EC 2.7.1.26). Catalysed by riboflavin kinase / FMN adenylyltransferase: BWI17_08460.
9) FMN => FAD. ATP + FMN <=> Diphosphate + FAD (R00161, EC 2.7.7.2). Catalysed by riboflavin kinase / FMN adenylyltransferase: BWI17_08460.

Ubiquinone biosynthesis, prokaryotes, chorismate (+ polyprenyl-PP) => ubiquinol (module M00117, partly present):
1) Chorismate <=> 4-Hydroxybenzoate. 4-Hydroxybenzoate + Pyruvate <=> Chorismate (R01302, EC 4.1.3.40). Catalysed by chorismate lyase: BWI17_04790.
2) 4-Hydroxybenzoate + all-trans-Polyprenyl diphosphate => 4-Hydroxy-3-polyprenylbenzoate. all-trans-Polyprenyl diphosphate + 4-Hydroxybenzoate <=> 4-Hydroxy-3-polyprenylbenzoate + Diphosphate (R05000, EC 2.5.1.39). Catalysed by 4-hydroxybenzoate polyprenyltransferase: BWI17_04785.
